SRR22360841_bin.2 (ParkinsonLab/Chicken_microbiome): pyruvate fermentation to ethanol II
Organism: an organism or community that the file does not name
17 reactions and 2 genes.

1. Ethanol:NAD+ oxidoreductase, EC 1.1.1.1
   NAD + Ethanol <-> H+ + NADH + Acetaldehyde  (cytosol)
   Genes: k141_9955_6_1184

2. Glycerol:NAD+ oxidoreductase, EC 1.1.1.1
   NAD + Glycerol <-> H+ + NADH + D-Glyceraldehyde  (cytosol)
   Genes: k141_6732_899_123 or k141_9955_6_1184

3. Retinol:NAD+ oxidoreductase, EC 1.1.1.1
   NAD + Retinol <-> H+ + NADH + Retinal  (cytosol)
   Genes: k141_9955_6_1184

4. Propane-1,3-diol:NAD+ 1-oxidoreductase, EC 1.1.1.1
   H+ + NADH + Propanal <-> NAD + Optal  (cytosol)
   Genes: k141_9955_6_1184

5. Phenylethylalcohol:NAD+ oxidoreductase, EC 1.1.1.1
   NAD + 2-phenylethanol <-> H+ + NADH + alpha-Tolualdehyde  (cytosol)
   Genes: k141_9955_6_1184

6. 4-Hydroxyphenylethanol:NAD+ oxidoreductase, EC 1.1.1.1
   NAD + Tyrosol <-> H+ + NADH + 4-Hydroxyphenylacetaldehyde  (cytosol)
   Genes: k141_9955_6_1184

7. rxn03282, EC 1.1.1.1
   NAD + 5beta-Cholestane-3alpha,7alpha,26-triol <-> H+ + NADH + 3alpha,7alpha-Dihydroxy-5beta-cholestan-26-al  (cytosol)
   Genes: k141_9955_6_1184

8. 3,4-Dihydroxyphenylethyleneglycol:NAD+ oxidoreductase, EC 1.1.1.1
   NAD + 3,4-Dihydroxyphenylethyleneglycol <-> H+ + NADH + 3,4-Dihydroxymandelaldehyde  (cytosol)
   Genes: k141_9955_6_1184

9. 3-Methylbutanol:NAD(P) oxidoreductase, EC 1.1.1.1
   NAD + Isoamyl alcohol <-> H+ + NADH + 3-Methylbutanal  (cytosol)
   Genes: k141_9955_6_1184

10. 1-hydroxymethylnaphthalene:NAD+ oxidoreductase, EC 1.1.1.1
   NAD + 1-Naphthalenemethanol <-> H+ + NADH + 1-Naphthaldehyde  (cytosol)
   Genes: k141_9955_6_1184

11. (2-naphthyl)methanol:NAD+ oxidoreductase, EC 1.1.1.1
   NAD + (2-Naphthyl)methanol <-> H+ + NADH + 2-Naphthaldehyde  (cytosol)
   Genes: k141_9955_6_1184

12. Trichloroethanol:NAD+ oxidoreductase, EC 1.1.1.1
   H+ + NADH + Chloral hydrate -> H2O + NAD + Trichloroethanol  (cytosol)
   Genes: k141_9955_6_1184

13. alcophosphamide:NAD+ oxidoreductase, EC 1.1.1.1
   H+ + NADH + Aldophosphamide <-> NAD + Alcophosphamide  (cytosol)
   Genes: k141_9955_6_1184

14. 2-phenyl-1,3-propanediol monocarbamate:NAD+ oxidoreductase, EC 1.1.1.1
   NAD + 2-Phenyl-1,3-propanediol monocarbamate <-> H+ + NADH + 3-Carbamoyl-2-phenylpropionaldehyde  (cytosol)
   Genes: k141_9955_6_1184

15. 4-hydroxy-5-phenyltetrahydro-1,3-oxazin-2-one:NAD+ oxidoreductase, EC 1.1.1.1
   NAD + 4-Hydroxy-5-phenyltetrahydro-1,3-oxazin-2-one <-> H+ + NADH + 5-Phenyl-1,3-oxazinane-2,4-dione  (cytosol)
   Genes: k141_9955_6_1184

16. trans-3-Chloro-2-propene-1-ol:NAD+ oxidoreductase, EC 1.1.1.1
   NAD + trans-3-Chloro-2-propene-1-ol <-> H+ + NADH + 3-Chloroallyl aldehyde  (cytosol)
   Genes: k141_9955_6_1184

17. cis-3-Chloro-2-propene-1-ol:NAD+ oxidoreductase, EC 1.1.1.1
   NAD + cis-3-Chloro-2-propene-1-ol <-> H+ + NADH + cis-3-Chloroallyl aldehyde  (cytosol)
   Genes: k141_9955_6_1184